One subsystem of AGORA2 Enterococcus faecalis ERV81, a genome-scale metabolic model of Enterococcus faecalis ERV81, version 2.01: 5 reactions and 10 genes.

- H2O + O-Acylcarnitine <=> R total + L-Carnitine + H+ in the cytosol. O-Acylcarnitine acylhydrolase, encoded by WP_002379076.1 or HMPREF1341_RS06585.
- Acetyl-CoA + ATP + Bicarbonate => ADP + H+ + Malonyl-CoA + phosphate in the cytosol. Acetyl Coenzyme A Carboxylase (EC 6.4.1.2), encoded by HMPREF1341_RS12805.
- acyl carrier protein + Malonyl-CoA <=> CoA + Malonyl-[acyl-carrier protein] in the cytosol. Malonyl Coenzyme A-Acp Transacylase (EC 2.3.1.85), encoded by HMPREF1341_RS19170 or WP_002382452.1.
- acyl carrier protein + Acetyl-CoA <=> Acetyl-ACP + CoA in the cytosol. Acetyl Coenzyme A Acp Transacylase (EC 2.3.1.38), encoded by HMPREF1341_RS19155 and (HMPREF1341_RS08740 or HMPREF1341_RS19180).
- O2 + Palmitoyl-CoA (n-C16:0CoA) + All-trans-Retinol => Retinyl Palmitate + CoA + H2O in the cytosol. Palmitoyl-CoA:retinol O-acyltransferase, encoded by HMPREF1341_RS12865 or WP_002355836.1.

Genes: WP_002379076.1, HMPREF1341_RS06585, HMPREF1341_RS12805, HMPREF1341_RS19155, HMPREF1341_RS08740, HMPREF1341_RS19180, HMPREF1341_RS19170, WP_002382452.1, HMPREF1341_RS12865, WP_002355836.1

Subsystem: Fatty acid oxidation